One subsystem of Model Exported from COBRA Toolbox (emilpaulitz/PCM), a genome-scale metabolic model of an organism or community that the file does not name: 11 reactions and 19 genes.

- H2O, water + Fructose 1,6-bisphosphate → Orthophosphate + 2 H+, proton + D-Fructose 6-phosphate in the chloroplast. D-Fructose-1,6-bisphosphate 1-phosphohydrolase (EC 3.1.3.11), encoded by ATN13_3G49640.
- NADPH + H+, proton + 3-Phospho-D-glyceroyl phosphate → NADP+ + Orthophosphate + Glyceraldehyde 3-phosphate in the chloroplast. D-glyceraldehyde-3-phosphate:NADP+ oxidoreductase (phosphorylating) (EC 1.2.1.13, 1.2.1.59), encoded by ATN13_3G35700 or (ATN13_1G21840 and ATN13_1G42090) or (ATN13_1G21840 and ATN13_3G35700) or (ATN13_1G42090 and ATN13_3G35700).
- Glyceraldehyde 3-phosphate ⇌ glycerone phosphate in the chloroplast. D-glyceraldehyde-3-phosphate aldose-ketose-isomerase (EC 5.3.1.1), encoded by ATN13_2G21080.
- Fructose 1,6-bisphosphate ⇌ 4 H+, proton + glycerone phosphate + Glyceraldehyde 3-phosphate in the chloroplast. D-fructose-1,6-bisphosphate D-glyceraldehyde-3-phosphate-lyase (glycerone-phosphate-forming) (EC 4.1.2.13), encoded by ATN13_2G10240 or ATN13_2G21250 or ATN13_4G46090.
- D-Fructose 6-phosphate + Glyceraldehyde 3-phosphate ⇌ 2 H+, proton + Xylulose 5-phosphate + Erythrose 4-phosphate in the chloroplast. D-Fructose 6-phosphate:D-glyceraldehyde-3-phosphate glycolaldehyde transferase (EC 2.2.1.1), encoded by ATN13_2G44400 or ATN13_3G55910.
- Ribulose 5-phosphate ⇌ Xylulose 5-phosphate in the chloroplast. D-Ribulose-5-phosphate 3-epimerase (EC 5.1.3.1), encoded by ATN13_5G60290.
- Sedoheptulose 1,7-bisphosphate ⇌ glycerone phosphate + Erythrose 4-phosphate in the chloroplast. sedoheptulose 1,7-bisphosphate D-glyceraldehyde-3-phosphate-lyase (EC 4.1.2.13), encoded by ATN13_2G10240 or ATN13_2G21250 or ATN13_4G46090.
- H2O, water + Sedoheptulose 1,7-bisphosphate → Orthophosphate + Sedoheptulose 7-phosphate in the chloroplast. Sedoheptulose 1,7-bisphosphate 1-phosphohydrolase (EC 3.1.3.11, 3.1.3.37), encoded by ATN13_3G51350.
- Adenosine 5-triphosphate + Ribulose 5-phosphate → Adenosine 5-diphosphate + H+, proton + Ribulose 1,5-bisphosphate in the chloroplast. Ru5P kinase (EC 2.7.1.19), encoded by ATN13_1G38740.
- Adenosine 5-triphosphate + 3-Phosphoglycerate ⇌ Adenosine 5-diphosphate + 3-Phospho-D-glyceroyl phosphate in the chloroplast. ATP:3-phospho-D-glycerate 1-phosphotransferase (EC 2.7.2.3), encoded by ATN13_1G50940 or ATN13_3G21670.
- H2O, water + CO2, carbon dioxide + Ribulose 1,5-bisphosphate → 2 H+, proton + 2 3-Phosphoglycerate + rubisco carboxylation/oxygenation constraint in the chloroplast. RuBisCO (EC 4.1.1.39), encoded by (ATN13_CG10310 and ATN13_1G60070) or (ATN13_CG10310 and ATN13_5G38350) or (ATN13_CG10310 and ATN13_5G38360).

Genes: ATN13_3G49640, ATN13_2G21080, ATN13_3G35700, ATN13_1G21840, ATN13_1G42090, ATN13_2G44400, ATN13_3G55910, ATN13_2G10240, ATN13_2G21250, ATN13_4G46090, ATN13_1G50940, ATN13_3G21670, ATN13_5G60290, ATN13_3G51350, ATN13_CG10310, ATN13_1G60070, ATN13_5G38350, ATN13_5G38360, ATN13_1G38740

Subsystem: MetaCyc:Calvin-Benson-Bassham cycle